# beta-Alanine metabolism - Escherichia coli 55989 (EAEC)
KEGG pathway eck00410
Organism: Escherichia coli 55989 (EAEC) (Prokaryotes > Bacteria > Enterobacteria > Escherichia)
Genes are placed on KEGG's reference pathway by orthology. The organism may not use every step.
Class: Metabolism > Metabolism of other amino acids

Reactions
Propenoyl-CoA <=> 3-Hydroxypropionyl-CoA. 3-Hydroxypropionyl-CoA <=> Propenoyl-CoA + H2O (R03045, EC 4.2.1.17). Catalysed by enoyl-CoA hydratase: paaF (EC55989_1529); 3-hydroxyacyl-CoA dehydrogenase / enoyl-CoA hydratase / 3-hydroxybutyryl-CoA epimerase: yfcX (EC55989_2585); 3-hydroxyacyl-CoA dehydrogenase / enoyl-CoA hydratase / 3-hydroxybutyryl-CoA epimerase / enoyl-CoA isomerase: fadB (EC55989_4321).
beta-Alanine <=> 3-Oxopropanoate. beta-Alanine + 2-Oxoglutarate <=> 3-Oxopropanoate + L-Glutamate (R00908, EC 2.6.1.19). Catalysed by 4-aminobutyrate aminotransferase: puuE (EC55989_1464); 4-aminobutyrate aminotransferase / (S)-3-amino-2-methylpropionate transaminase / 5-aminovalerate transaminase: gabT (EC55989_2930).
beta-Alanine => Pantothenate. ATP + (R)-Pantoate + beta-Alanine <=> AMP + Diphosphate + Pantothenate (R02473, EC 6.3.2.1). Catalysed by pantoate--beta-alanine ligase: panC (EC55989_0127).
L-Aspartate => beta-Alanine. L-Aspartate <=> beta-Alanine + CO2 (R00489, EC 4.1.1.11, 4.1.1.15). Catalysed by aspartate 1-decarboxylase: panD (EC55989_0125); glutamate decarboxylase: gadB (EC55989_1625), gadA (EC55989_3962).
5,6-Dihydrouracil <=> Uracil. 5,6-Dihydrouracil + NAD+ <=> Uracil + NADH + H+ (R00977, EC 1.3.1.1). Catalysed by dihydropyrimidine dehydrogenase (NAD+) subunit PreT: yeiT (EC55989_2396); dihydropyrimidine dehydrogenase (NAD+) subunit PreA: yeiA (EC55989_2397).
5,6-Dihydrouracil <=> 3-Ureidopropionate. 5,6-Dihydrouracil + H2O <=> 3-Ureidopropionate (R02269, EC 3.5.2.2). Catalysed by dihydropyrimidinase: hyuA (EC55989_3160).
4-Aminobutyraldehyde => 4-Aminobutanoate. 4-Aminobutyraldehyde + NAD+ + H2O <=> 4-Aminobutanoate + NADH + H+ (R02549, EC 1.2.1.19). Catalysed by aminobutyraldehyde dehydrogenase: ydcW (EC55989_1576).
1,3-Diaminopropane => 3-Aminopropanal. 1,3-Diaminopropane + Oxygen + H2O <=> 3-Aminopropanal + Ammonia + Hydrogen peroxide (R03139, EC 1.4.3.21). Catalysed by primary-amine oxidase: tynA (EC55989_1522).

Compounds on the reference map, across all species
Acetyl-CoA; L-Aspartate; Malonyl-CoA; beta-Alanine; Propanoyl-CoA; Uracil; L-Histidine; 3-Oxopropanoate; Spermidine; 4-Aminobutanoate; Malonate; Carnosine; 5,6-Dihydrouracil; 4-Aminobutyraldehyde; Spermine; Propynoate; Pantothenate; Propenoyl-CoA; 1,3-Diaminopropane; 3-Hydroxypropanoate; N-Acetyl-beta-alanine; beta-Alanyl-N(pi)-methyl-L-histidine; beta-Alanyl-CoA; 3-Ureidopropionate; D-4'-Phosphopantothenate; Quinolinate; beta-Alanyl-L-arginine; beta-Alanyl-L-lysine; 3-Aminopropanal; 3-Hydroxypropionyl-CoA; beta-Nitropropanoate; 3-Aminopropiononitrile

Related pathways
Fatty acid biosynthesis; Pyrimidine metabolism; Alanine, aspartate and glutamate metabolism; Arginine and proline metabolism; Cyanoamino acid metabolism; Propanoate metabolism; Pantothenate and CoA biosynthesis
